One subsystem of Lactobacillus plantarum WJL (Tjmoutinho/Lactobacillus), a genome-scale metabolic model of Lactiplantibacillus plantarum WJL: 10 reactions and 16 genes.
The model file names no subsystems; reactions are grouped by the subsystem or pathway that their identifiers have in BiGG, VMH, KEGG or MetaCyc, so a group may be only a fragment of its pathway.

reaction | equation | compartment | EC | gene rule | PMID
ATP:alpha-D-glucose-1-phosphate adenylyltransferase | ATP + Glucose-1-phosphate <-> PPi + ADPglucose | cytosol | 2.7.7.27 | 1350466_._3_._peg_._1781 and 1350466_._3_._peg_._1782 | -
alpha,alpha-Trehalose:orthophosphate beta-D-glucosyltransferase | Phosphate + TRHL <-> D-Glucose + beta-D-Glucose 1-phosphate | cytosol | 2.4.1.64 | 1350466_._3_._peg_._1034 or 1350466_._3_._peg_._516 | -
Maltose:phosphate 1-beta-D-glucosyltransferase | Phosphate + Maltose <-> D-Glucose + beta-D-Glucose 1-phosphate | cytosol | 2.4.1.8 | 1350466_._3_._peg_._1034 or 1350466_._3_._peg_._516 | -
alpha,alpha-Trehalose-6-phosphate phosphoglucohydrolase | H2O + Trehalose 6-phosphate <-> D-Glucose + D-glucose-6-phosphate | cytosol | 3.2.1.122, 3.2.1.93 | 1350466_._3_._peg_._1067 or 1350466_._3_._peg_._2353 or 1350466_._3_._peg_._2876 | -
Maltodextrin glucosidase (maltotriose) | H2O + Amylotriose <-> D-Glucose + Maltose | cytosol | 2.4.1.8, 3.2.1.20 | 1350466_._3_._peg_._1027 or 1350466_._3_._peg_._1042 or 1350466_._3_._peg_._1045 | -
maltose glucohydrolase | H2O + Maltose -> 2 D-Glucose | cytosol | 3.2.1.20 | (1350466_._3_._peg_._1027 or 1350466_._3_._peg_._1042 or 1350466_._3_._peg_._1045) or 1350466_._3_._peg_._1283 or 1350466_._3_._peg_._2008 | -
beta-D-Glucose 1-phosphate 1,6-phosphomutase | beta-D-Glucose 1-phosphate <-> beta-D-Glucose 6-phosphate | cytosol | 5.4.2.6 | (1350466_._3_._peg_._1788 or 1350466_._3_._peg_._2582) or (1350466_._3_._peg_._1788 or 1350466_._3_._peg_._2582) | -
cellobiose glucohydrolase | H2O + CELB -> 2 beta-D-Glucose | cytosol | 3.2.1.21 | 1350466_._3_._peg_._2010 | -
3-phospho-D-glyceroyl-phosphate:alpha-D-glucose-1-phosphate 6-phosphotransferase | H+ + Glucose-1-phosphate + 1,3-Bisphospho-D-glycerate <-> 3-Phosphoglycerate + alpha-D-glucose-1,6-biphosphate | cytosol | 2.7.1.106 | 1350466_._3_._peg_._443 | -
cellobiose glucohydrolase | H2O + CELB -> 2 D-Glucose | cytosol | 3.2.1.21, 3.2.1.74 | 1350466_._3_._peg_._2010 | -

Genes: 1350466_._3_._peg_._1027, 1350466_._3_._peg_._1042, 1350466_._3_._peg_._1045, 1350466_._3_._peg_._1283, 1350466_._3_._peg_._2008, 1350466_._3_._peg_._1781, 1350466_._3_._peg_._1782, 1350466_._3_._peg_._1034, 1350466_._3_._peg_._516, 1350466_._3_._peg_._2010, 1350466_._3_._peg_._443, 1350466_._3_._peg_._1788, 1350466_._3_._peg_._2582, 1350466_._3_._peg_._1067, 1350466_._3_._peg_._2353, 1350466_._3_._peg_._2876

Subsystem: Starch and sucrose metabolism